Transport, periplasmatic in Escherichia coli MA6 (part 2 of 6)
Subsystem of AGORA2 Escherichia coli MA6, a genome-scale metabolic model of Escherichia coli MA6, version 2.01. It holds 1140 reactions.

176. L-alanyl-L-aspartate transport via ABC system, periplasmatic (ALAASPabcpp)
   L-alanyl-L-aspartate [periplasm] + ATP [cytosol] + H2O [cytosol] → ADP [cytosol] + L-alanyl-L-aspartate [cytosol] + H+ [cytosol] + phosphate [cytosol]

177. L-alanyl-L-glutamine diffusion extracellular to periplasm (ALAGLNtex)
   L-alanyl-L-glutamine [extracellular space] ⇌ L-alanyl-L-glutamine [periplasm]

178. L-alanyl-L-glutamine transport via ABC system, periplasmatic (ALAGLNabcpp)
   L-alanyl-L-glutamine [periplasm] + ATP [cytosol] + H2O [cytosol] → ADP [cytosol] + L-alanyl-L-glutamine [cytosol] + H+ [cytosol] + phosphate [cytosol]

179. L-alanyl-L-glutamate diffusion extracellular to periplasm (ALAGLUtex)
   L-alanyl-L-glutamate [extracellular space] ⇌ L-alanyl-L-glutamate [periplasm]

180. L-alanyl-L-glutamate transport via ABC system, periplasmatic (ALAGLUabcpp)
   L-alanyl-L-glutamate [periplasm] + ATP [cytosol] + H2O [cytosol] → ADP [cytosol] + L-alanyl-L-glutamate [cytosol] + H+ [cytosol] + phosphate [cytosol]

181. L-alanylglycine diffusion extracellular to periplasm (ALAGLYtex)
   L-alanylglycine [extracellular space] ⇌ L-alanylglycine [periplasm]

182. L-alanylglycine transport via ABC system, periplasmatic (ALAGLYabcpp)
   L-alanylglycine [periplasm] + ATP [cytosol] + H2O [cytosol] → ADP [cytosol] + L-alanylglycine [cytosol] + H+ [cytosol] + phosphate [cytosol]

183. L-alanyl-L-histidine diffusion extracellular to periplasm (ALAHIStex)
   L-alanyl-L-histidine [extracellular space] ⇌ L-alanyl-L-histidine [periplasm]

184. L-alanyl-L-histidine transport via ABC system, periplasmatic (ALAHISabcpp)
   L-alanyl-L-histidine [periplasm] + ATP [cytosol] + H2O [cytosol] → ADP [cytosol] + L-alanyl-L-histidine [cytosol] + H+ [cytosol] + phosphate [cytosol]

185. L-alanyl-L-leucine diffusion extracellular to periplasm (ALALEUtex)
   L-alanyl-L-leucine [extracellular space] ⇌ L-alanyl-L-leucine [periplasm]

186. L-alanyl-L-leucine transport via ABC system, periplasmatic (ALALEUabcpp)
   L-alanyl-L-leucine [periplasm] + ATP [cytosol] + H2O [cytosol] → ADP [cytosol] + L-alanyl-L-leucine [cytosol] + H+ [cytosol] + phosphate [cytosol]

187. L-alanyl-L-threonine diffusion extracellular to periplasm (ALATHRtex)
   L-alanyl-L-threonine [extracellular space] ⇌ L-alanyl-L-threonine [periplasm]

188. L-alanyl-L-threonine transport via ABC system, periplasmatic (ALATHRabcpp)
   L-alanyl-L-threonine [periplasm] + ATP [cytosol] + H2O [cytosol] → ADP [cytosol] + L-alanyl-L-threonine [cytosol] + H+ [cytosol] + phosphate [cytosol]

189. D-alanine diffusion extracellular to periplasm (ALA_Dtex)
   D-alanine [extracellular space] ⇌ D-alanine [periplasm]

190. D-Alanine Transport via Proton Symport, periplasmatic (DALAt2rpp)
   D-alanine [periplasm] + H+ [periplasm] ⇌ D-alanine [cytosol] + H+ [cytosol]

191. L-alanine diffusion extracellular to periplasm (ALA_Ltex)
   L-alanine [extracellular space] ⇌ L-alanine [periplasm]

192. Transport of Alanine via Pat4, periplasmatic (ALAPAT4tepp)
   L-alanine [periplasm] ⇌ L-alanine [cytosol]

193. L-alanine transport in via proton symport, periplasmatic (ALAt2pp)
   L-alanine [periplasm] + H+ [periplasm] → L-alanine [cytosol] + H+ [cytosol]

194. Allantoin diffusion extracellular to periplasm (ALLTNtex)
   Allantoin [extracellular space] ⇌ Allantoin [periplasm]

195. Allatoin transport in via proton symport, periplasmatic (ALLTNt2rpp)
   Allantoin [periplasm] + H+ [periplasm] ⇌ Allantoin [cytosol] + H+ [cytosol]

196. 4-Hydroxyalprazolam Glucuronide diffusion extracellular to periplasm (ALPZ_4OH_GLCtex)
   4-Hydroxyalprazolam Glucuronide [extracellular space] ⇌ 4-Hydroxyalprazolam Glucuronide [periplasm]

197. Glucuronate transport in via proton symport 4-Hydroxyalprazolam Glucuronide, periplasmatic (ALPZ_4OH_GLCt2pp)
   4-Hydroxyalprazolam Glucuronide [periplasm] + H+ [periplasm] → 4-Hydroxyalprazolam Glucuronide [cytosol] + H+ [cytosol]

198. beta-glucuronidase reaction product export 4-Hydroxyalprazolam, periplasmatic (ALPZ_4OHtepp)
   4-Hydroxyalprazolam [cytosol] → 4-Hydroxyalprazolam [periplasm]

199. 4-Hydroxyalprazolam diffusion extracellular to periplasm (ALPZ_4OHtex)
   4-Hydroxyalprazolam [extracellular space] ⇌ 4-Hydroxyalprazolam [periplasm]

200. Alpha-Hydroxyalprazolam Glucuronide diffusion extracellular to periplasm (ALPZ_AOH_GLCtex)
   Alpha-Hydroxyalprazolam Glucuronide [extracellular space] ⇌ Alpha-Hydroxyalprazolam Glucuronide [periplasm]

201. Glucuronate transport in via proton symport Alpha-Hydroxyalprazolam Glucuronide, periplasmatic (ALPZ_AOH_GLCt2pp)
   Alpha-Hydroxyalprazolam Glucuronide [periplasm] + H+ [periplasm] → Alpha-Hydroxyalprazolam Glucuronide [cytosol] + H+ [cytosol]

202. beta-glucuronidase reaction product export Alpha-Hydroxyalprazolam, periplasmatic (ALPZ_AOHtepp)
   Alpha-Hydroxyalprazolam [cytosol] → Alpha-Hydroxyalprazolam [periplasm]

203. Alpha-Hydroxyalprazolam diffusion extracellular to periplasm (ALPZ_AOHtex)
   Alpha-Hydroxyalprazolam [extracellular space] ⇌ Alpha-Hydroxyalprazolam [periplasm]

204. Desmethylalfentanil Glucuronide (AM14 Glucuronide) diffusion extracellular to periplasm (AM14_GLCtex)
   Desmethylalfentanil Glucuronide (AM14 Glucuronide) [extracellular space] ⇌ Desmethylalfentanil Glucuronide (AM14 Glucuronide) [periplasm]

205. Glucuronate transport in via proton symport Desmethylalfentanil Glucuronide (AM14 Glucuronide), periplasmatic (AM14_GLCt2pp)
   Desmethylalfentanil Glucuronide (AM14 Glucuronide) [periplasm] + H+ [periplasm] → Desmethylalfentanil Glucuronide (AM14 Glucuronide) [cytosol] + H+ [cytosol]

206. beta-glucuronidase reaction product export Desmethylalfentanil (AM14), periplasmatic (AM14tepp)
   Desmethylalfentanil (AM14) [cytosol] → Desmethylalfentanil (AM14) [periplasm]

207. Desmethylalfentanil (AM14) diffusion extracellular to periplasm (AM14tex)
   Desmethylalfentanil (AM14) [extracellular space] ⇌ Desmethylalfentanil (AM14) [periplasm]

208. beta-glucuronidase reaction product export AM1c (cyclosporine), periplasmatic (AM1CCStepp)
   AM1c (cyclosporine) [cytosol] → AM1c (cyclosporine) [periplasm]

209. AM1c (cyclosporine) diffusion extracellular to periplasm (AM1CCStex)
   AM1c (cyclosporine) [extracellular space] ⇌ AM1c (cyclosporine) [periplasm]

210. AM1c-glucuronide (cyclosporine) diffusion extracellular to periplasm (AM1CGLCtex)
   AM1c-glucuronide (cyclosporine) [extracellular space] ⇌ AM1c-glucuronide (cyclosporine) [periplasm]

211. Glucuronate transport in via proton symport AM1c-glucuronide (cyclosporine), periplasmatic (AM1CGLCt2pp)
   AM1c-glucuronide (cyclosporine) [periplasm] + H+ [periplasm] → AM1c-glucuronide (cyclosporine) [cytosol] + H+ [cytosol]

212. N-(4-Hydroxyphenyl)Propanamide Glucuronide (AM5 Glucuronide) diffusion extracellular to periplasm (AM5_GLCtex)
   N-(4-Hydroxyphenyl)Propanamide Glucuronide (AM5 Glucuronide) [extracellular space] ⇌ N-(4-Hydroxyphenyl)Propanamide Glucuronide (AM5 Glucuronide) [periplasm]

213. Glucuronate transport in via proton symport N-(4-Hydroxyphenyl)Propanamide Glucuronide (AM5 Glucuronide), periplasmatic (AM5_GLCt2pp)
   N-(4-Hydroxyphenyl)Propanamide Glucuronide (AM5 Glucuronide) [periplasm] + H+ [periplasm] → N-(4-Hydroxyphenyl)Propanamide Glucuronide (AM5 Glucuronide) [cytosol] + H+ [cytosol]

214. beta-glucuronidase reaction product export N-(4-Hydroxyphenyl)Propanamide (AM5), periplasmatic (AM5tepp)
   N-(4-Hydroxyphenyl)Propanamide (AM5) [cytosol] → N-(4-Hydroxyphenyl)Propanamide (AM5) [periplasm]

215. N-(4-Hydroxyphenyl)Propanamide (AM5) diffusion extracellular to periplasm (AM5tex)
   N-(4-Hydroxyphenyl)Propanamide (AM5) [extracellular space] ⇌ N-(4-Hydroxyphenyl)Propanamide (AM5) [periplasm]

216. Desmethylnoralfentanil Glucuronide (AM6 Glucuronide) diffusion extracellular to periplasm (AM6_GLCtex)
   Desmethylnoralfentanil Glucuronide (AM6 Glucuronide) [extracellular space] ⇌ Desmethylnoralfentanil Glucuronide (AM6 Glucuronide) [periplasm]

217. Glucuronate transport in via proton symport Desmethylnoralfentanil Glucuronide (AM6 Glucuronide), periplasmatic (AM6_GLCt2pp)
   Desmethylnoralfentanil Glucuronide (AM6 Glucuronide) [periplasm] + H+ [periplasm] → Desmethylnoralfentanil Glucuronide (AM6 Glucuronide) [cytosol] + H+ [cytosol]

218. beta-glucuronidase reaction product export Desmethylnoralfentanil (AM6), periplasmatic (AM6tepp)
   Desmethylnoralfentanil (AM6) [cytosol] → Desmethylnoralfentanil (AM6) [periplasm]

219. Desmethylnoralfentanil (AM6) diffusion extracellular to periplasm (AM6tex)
   Desmethylnoralfentanil (AM6) [extracellular space] ⇌ Desmethylnoralfentanil (AM6) [periplasm]

220. Carboxylamiodarone Glucuronide (M19) diffusion extracellular to periplasm (AMIO_C_GLCtex)
   Carboxylamiodarone Glucuronide (M19) [extracellular space] ⇌ Carboxylamiodarone Glucuronide (M19) [periplasm]

221. Glucuronate transport in via proton symport Carboxylamiodarone Glucuronide (M19), periplasmatic (AMIO_C_GLCt2pp)
   Carboxylamiodarone Glucuronide (M19) [periplasm] + H+ [periplasm] → Carboxylamiodarone Glucuronide (M19) [cytosol] + H+ [cytosol]

222. beta-glucuronidase reaction product export Carboxylamiodarone (M12), periplasmatic (AMIO_Ctepp)
   Carboxylamiodarone (M12) [cytosol] → Carboxylamiodarone (M12) [periplasm]

223. Carboxylamiodarone (M12) diffusion extracellular to periplasm (AMIO_Ctex)
   Carboxylamiodarone (M12) [extracellular space] ⇌ Carboxylamiodarone (M12) [periplasm]

224. Amiodarone Glucuronide (M16) diffusion extracellular to periplasm (AMIO_GLCtex)
   Amiodarone Glucuronide (M16) [extracellular space] ⇌ Amiodarone Glucuronide (M16) [periplasm]

225. Glucuronate transport in via proton symport Amiodarone Glucuronide (M16), periplasmatic (AMIO_GLCt2pp)
   Amiodarone Glucuronide (M16) [periplasm] + H+ [periplasm] → Amiodarone Glucuronide (M16) [cytosol] + H+ [cytosol]

226. beta-glucuronidase reaction product export Amiodarone, periplasmatic (AMIOtepp)
   Amiodarone [cytosol] → Amiodarone [periplasm]

227. Amiodarone diffusion extracellular to periplasm (AMIOtex)
   Amiodarone [extracellular space] ⇌ Amiodarone [periplasm]

228. Amantadine M6 Glucuronide diffusion extracellular to periplasm (AMNTD_M6_GLCtex)
   Amantadine M6 Glucuronide [extracellular space] ⇌ Amantadine M6 Glucuronide [periplasm]

229. Glucuronate transport in via proton symport Amantadine M6 Glucuronide, periplasmatic (AMNTD_M6_GLCt2pp)
   Amantadine M6 Glucuronide [periplasm] + H+ [periplasm] → Amantadine M6 Glucuronide [cytosol] + H+ [cytosol]

230. beta-glucuronidase reaction product export Oxidation Product Of M3 M6, periplasmatic (AMNTD_M6tepp)
   Oxidation Product Of M3 M6 [cytosol] → Oxidation Product Of M3 M6 [periplasm]

231. Oxidation Product Of M3 M6 diffusion extracellular to periplasm (AMNTD_M6tex)
   Oxidation Product Of M3 M6 [extracellular space] ⇌ Oxidation Product Of M3 M6 [periplasm]

232. 4-Aminobenzoylglycine Glucuronide diffusion extracellular to periplasm (AMN_B_GLY_GLCtex)
   4-Aminobenzoylglycine Glucuronide [extracellular space] ⇌ 4-Aminobenzoylglycine Glucuronide [periplasm]

233. Glucuronate transport in via proton symport 4-Aminobenzoylglycine Glucuronide, periplasmatic (AMN_B_GLY_GLCt2pp)
   4-Aminobenzoylglycine Glucuronide [periplasm] + H+ [periplasm] → 4-Aminobenzoylglycine Glucuronide [cytosol] + H+ [cytosol]

234. beta-glucuronidase reaction product export 4-Aminobenzoylglycine, periplasmatic (AMN_B_GLYtepp)
   4-Aminobenzoylglycine [cytosol] → 4-Aminobenzoylglycine [periplasm]

235. 4-Aminobenzoylglycine diffusion extracellular to periplasm (AMN_B_GLYtex)
   4-Aminobenzoylglycine [extracellular space] ⇌ 4-Aminobenzoylglycine [periplasm]

236. 7-Amino Nitrozepam diffusion extracellular to periplasm (ANZPtex)
   7-Amino Nitrozepam [extracellular space] ⇌ 7-Amino Nitrozepam [periplasm]

237. L-arabinose diffusion extracellular to periplasm (ARAB_Ltex)
   L-arabinose [extracellular space] ⇌ L-arabinose [periplasm]

238. L-arabinose transport via ABC system, periplasmatic (ARBabcpp), EC 3.6.3.17
   L-arabinose [periplasm] + ATP [cytosol] + H2O [cytosol] → ADP [cytosol] + L-arabinose [cytosol] + H+ [cytosol] + phosphate [cytosol]

239. L-arabinose transport via proton symport, periplasmatic (ARBt2rpp)
   L-arabinose [periplasm] + H+ [periplasm] ⇌ L-arabinose [cytosol] + H+ [cytosol]

240. Arbutin diffusion extracellular to periplasm (ARBTtex)
   Arbutin [extracellular space] ⇌ Arbutin [periplasm]

241. arbutin transport via PEP:Pyr PTS, periplasmatic (ARBTptspp)
   Arbutin [periplasm] + Phosphoenolpyruvate [cytosol] → Arbutin 6-phosphate [cytosol] + Pyruvate [cytosol]

242. L-arginine diffusion extracellular to periplasm (ARG_Ltex)
   L-arginine [extracellular space] ⇌ L-arginine [periplasm]

243. Y+Lat2 Utilized Transport, periplasmatic (r1667pp)
   L-arginine [periplasm] + Ornithine [cytosol] ⇌ L-arginine [cytosol] + Ornithine [periplasm]

244. ornithine transport via ABC system, periplasmatic (ORNabcpp), EC 3.6.3.21
   ATP [cytosol] + H2O [cytosol] + Ornithine [periplasm] → ADP [cytosol] + H+ [cytosol] + Ornithine [cytosol] + phosphate [cytosol]

245. putrescine/ornithine antiporter, periplasmatic (PTRCORNt7pp)
   Ornithine [cytosol] + Putrescine [periplasm] ⇌ Ornithine [periplasm] + Putrescine [cytosol]

246. Ornithine diffusion extracellular to periplasm (ORNtex)
   Ornithine [extracellular space] ⇌ Ornithine [periplasm]

247. putrescine excretion (cytosol to extracellular), periplasmatic (PTRCtex2pp)
   Putrescine [cytosol] → Putrescine [periplasm]

248. Putrescine-ABC transport, periplasmatic (PTRCabcpp), EC 3.6.3.31
   ATP [cytosol] + H2O [cytosol] + Putrescine [periplasm] → ADP [cytosol] + H+ [cytosol] + phosphate [cytosol] + Putrescine [cytosol]

249. putrescine transport in via proton symport, periplasmatic (PTRCt2pp)
   H+ [periplasm] + Putrescine [periplasm] → H+ [cytosol] + Putrescine [cytosol]

250. Putrescine diffusion extracellular to periplasm (PTRCtex)
   Putrescine [extracellular space] ⇌ Putrescine [periplasm]

251. L-asparagine diffusion extracellular to periplasm (ASN_Ltex)
   L-asparagine [extracellular space] ⇌ L-asparagine [periplasm]

252. L-asparagine reversible transport via proton symport, periplasmatic (ASNt2rpp)
   L-asparagine [periplasm] + H+ [periplasm] ⇌ L-asparagine [cytosol] + H+ [cytosol]

253. arsenite diffusion extracellular to periplasm (ASO3tex)
   arsenite [extracellular space] ⇌ arsenite [periplasm]

254. arsenite transport via diffusion, periplasmatic (ASO3tpp)
   arsenite [periplasm] ⇌ arsenite [cytosol]

255. arsenate diffusion extracellular to periplasm (ASO4tex)
   arsenate [extracellular space] ⇌ arsenate [periplasm]

256. Arsenate transport via permease, periplasmatic (ASO4tpp)
   arsenate [periplasm] ⇌ arsenate [cytosol]

257. L-aspartate diffusion extracellular to periplasm (ASP_Ltex)
   L-aspartate [extracellular space] ⇌ L-aspartate [periplasm]

258. L-aspartate transport via ABC system, periplasmatic (ASPabcpp), EC 3.6.3.21
   L-aspartate [periplasm] + ATP [cytosol] + H2O [cytosol] → ADP [cytosol] + L-aspartate [cytosol] + H+ [cytosol] + phosphate [cytosol]

259. Aspartate transport via proton symport (2 H) irreversible, periplasmatic (ASPt2_2ipp)
   L-aspartate [periplasm] + 2 H+ [periplasm] → L-aspartate [cytosol] + 2 H+ [cytosol]

260. L-asparate transport via proton symport (3 H), periplasmatic (ASPt2_3pp)
   L-aspartate [periplasm] + 3 H+ [periplasm] → L-aspartate [cytosol] + 3 H+ [cytosol]

261. beta-glucuronidase reaction product export atorvastatin-acid, periplasmatic (ATVACIDtepp)
   atorvastatin-acid [cytosol] → atorvastatin-acid [periplasm]

262. atorvastatin-acid diffusion extracellular to periplasm (ATVACIDtex)
   atorvastatin-acid [extracellular space] ⇌ atorvastatin-acid [periplasm]

263. atorvastatin-acyl-glucuronide / G2 diffusion extracellular to periplasm (ATVACYLGLUCtex)
   atorvastatin-acyl-glucuronide / G2 [extracellular space] ⇌ atorvastatin-acyl-glucuronide / G2 [periplasm]

264. Glucuronate transport in via proton symport atorvastatin-acyl-glucuronide / G2, periplasmatic (ATVACYLGLUCt2pp)
   atorvastatin-acyl-glucuronide / G2 [periplasm] + H+ [periplasm] → atorvastatin-acyl-glucuronide / G2 [cytosol] + H+ [cytosol]

265. atorvastatin-ether-glucuronide -G1 diffusion extracellular to periplasm (ATVETHGLUCtex)
   atorvastatin-ether-glucuronide -G1 [extracellular space] ⇌ atorvastatin-ether-glucuronide -G1 [periplasm]

266. Glucuronate transport in via proton symport atorvastatin-ether-glucuronide -G1, periplasmatic (ATVETHGLUCt2pp)
   atorvastatin-ether-glucuronide -G1 [periplasm] + H+ [periplasm] → atorvastatin-ether-glucuronide -G1 [cytosol] + H+ [cytosol]

267. atorvastatin-lactone-ether-glucuronide / G3 diffusion extracellular to periplasm (ATVLACGLUCtex)
   atorvastatin-lactone-ether-glucuronide / G3 [extracellular space] ⇌ atorvastatin-lactone-ether-glucuronide / G3 [periplasm]

268. Glucuronate transport in via proton symport atorvastatin-lactone-ether-glucuronide / G3, periplasmatic (ATVLACGLUCt2pp)
   atorvastatin-lactone-ether-glucuronide / G3 [periplasm] + H+ [periplasm] → atorvastatin-lactone-ether-glucuronide / G3 [cytosol] + H+ [cytosol]

269. beta-glucuronidase reaction product export atorvastatin-lactone, periplasmatic (ATVLACtepp)
   atorvastatin-lactone [cytosol] → atorvastatin-lactone [periplasm]

270. atorvastatin-lactone diffusion extracellular to periplasm (ATVLACtex)
   atorvastatin-lactone [extracellular space] ⇌ atorvastatin-lactone [periplasm]

271. Bis-(P-Hydroxy-Phenyl)-Pyridyl-2-Methane Glucuronide diffusion extracellular to periplasm (BHPM_GLCtex)
   Bis-(P-Hydroxy-Phenyl)-Pyridyl-2-Methane Glucuronide [extracellular space] ⇌ Bis-(P-Hydroxy-Phenyl)-Pyridyl-2-Methane Glucuronide [periplasm]

272. Glucuronate transport in via proton symport Bis-(P-Hydroxy-Phenyl)-Pyridyl-2-Methane Glucuronide, periplasmatic (BHPM_GLCt2pp)
   Bis-(P-Hydroxy-Phenyl)-Pyridyl-2-Methane Glucuronide [periplasm] + H+ [periplasm] → Bis-(P-Hydroxy-Phenyl)-Pyridyl-2-Methane Glucuronide [cytosol] + H+ [cytosol]

273. beta-glucuronidase reaction product export (Bis-(P-Hydroxyphenyl)-Pyridyl-2-Methane, periplasmatic (BHPMtepp)
   (Bis-(P-Hydroxyphenyl)-Pyridyl-2-Methane [cytosol] → (Bis-(P-Hydroxyphenyl)-Pyridyl-2-Methane [periplasm]

274. (Bis-(P-Hydroxyphenyl)-Pyridyl-2-Methane diffusion extracellular to periplasm (BHPMtex)
   (Bis-(P-Hydroxyphenyl)-Pyridyl-2-Methane [extracellular space] ⇌ (Bis-(P-Hydroxyphenyl)-Pyridyl-2-Methane [periplasm]

275. beta-glucuronidase reaction product export BILR 355, periplasmatic (BILR_355tepp)
   BILR 355 [cytosol] → BILR 355 [periplasm]

276. BILR 355 diffusion extracellular to periplasm (BILR_355tex)
   BILR 355 [extracellular space] ⇌ BILR 355 [periplasm]

277. BILR M10 diffusion extracellular to periplasm (BILR_M10tex)
   BILR M10 [extracellular space] ⇌ BILR M10 [periplasm]

278. Glucuronate transport in via proton symport BILR M10, periplasmatic (BILR_M10t2pp)
   BILR M10 [periplasm] + H+ [periplasm] → BILR M10 [cytosol] + H+ [cytosol]

279. BILR M12 diffusion extracellular to periplasm (BILR_M12tex)
   BILR M12 [extracellular space] ⇌ BILR M12 [periplasm]

280. Glucuronate transport in via proton symport BILR M12, periplasmatic (BILR_M12t2pp)
   BILR M12 [periplasm] + H+ [periplasm] → BILR M12 [cytosol] + H+ [cytosol]

281. beta-glucuronidase reaction product export BILR M14, periplasmatic (BILR_M14tepp)
   BILR M14 [cytosol] → BILR M14 [periplasm]

282. BILR M14 diffusion extracellular to periplasm (BILR_M14tex)
   BILR M14 [extracellular space] ⇌ BILR M14 [periplasm]

283. BILR M15 diffusion extracellular to periplasm (BILR_M15tex)
   BILR M15 [extracellular space] ⇌ BILR M15 [periplasm]

284. Glucuronate transport in via proton symport BILR M15, periplasmatic (BILR_M15t2pp)
   BILR M15 [periplasm] + H+ [periplasm] → BILR M15 [cytosol] + H+ [cytosol]

285. BILR M16 diffusion extracellular to periplasm (BILR_M16tex)
   BILR M16 [extracellular space] ⇌ BILR M16 [periplasm]

286. Glucuronate transport in via proton symport BILR M16, periplasmatic (BILR_M16t2pp)
   BILR M16 [periplasm] + H+ [periplasm] → BILR M16 [cytosol] + H+ [cytosol]

287. beta-glucuronidase reaction product export BILR M7, periplasmatic (BILR_M7tepp)
   BILR M7 [cytosol] → BILR M7 [periplasm]

288. BILR M7 diffusion extracellular to periplasm (BILR_M7tex)
   BILR M7 [extracellular space] ⇌ BILR M7 [periplasm]

289. Bosentan Glucuronide diffusion extracellular to periplasm (BSN_GLCtex)
   Bosentan Glucuronide [extracellular space] ⇌ Bosentan Glucuronide [periplasm]

290. Glucuronate transport in via proton symport Bosentan Glucuronide, periplasmatic (BSN_GLCt2pp)
   Bosentan Glucuronide [periplasm] + H+ [periplasm] → Bosentan Glucuronide [cytosol] + H+ [cytosol]

291. beta-glucuronidase reaction product export Bosentan, periplasmatic (BSNtepp)
   Bosentan [cytosol] → Bosentan [periplasm]

292. Bosentan diffusion extracellular to periplasm (BSNtex)
   Bosentan [extracellular space] ⇌ Bosentan [periplasm]

293. Biotin diffusion extracellular to periplasm (BTNtex)
   Biotin [extracellular space] ⇌ Biotin [periplasm]

294. Biotin uptake via permease (reversible), periplasmatic (BTNT5rpp)
   Biotin [periplasm] ⇌ Biotin [cytosol]

295. butanesulfonate diffusion extracellular to periplasm (BUTSO3tex)
   butanesulfonate [extracellular space] ⇌ butanesulfonate [periplasm]

296. butanesulfonate transport via ABC system, periplasmatic (BUTSO3abcpp)
   ATP [cytosol] + butanesulfonate [periplasm] + H2O [cytosol] → ADP [cytosol] + butanesulfonate [cytosol] + H+ [cytosol] + phosphate [cytosol]

297. Benzamide transport via proton symport, periplasm (BZAMt2rpp)
   Benzamide [periplasm] + H+ [periplasm] ⇌ Benzamide [cytosol] + H+ [cytosol]

298. Benzoic Acid Glucuronide diffusion extracellular to periplasm (BZ_GLCtex)
   Benzoic Acid Glucuronide [extracellular space] ⇌ Benzoic Acid Glucuronide [periplasm]

299. Glucuronate transport in via proton symport Benzoic Acid Glucuronide, periplasmatic (BZ_GLCt2pp)
   Benzoic Acid Glucuronide [periplasm] + H+ [periplasm] → Benzoic Acid Glucuronide [cytosol] + H+ [cytosol]

300. beta-glucuronidase reaction product export Benzoate, periplasmatic (BZtepp)
   benzoate [cytosol] → benzoate [periplasm]

301. benzoate diffusion extracellular to periplasm (BZtex)
   benzoate [extracellular space] ⇌ benzoate [periplasm]

302. chenodeoxycholate diffusion extracellular to periplasm (C02528tex)
   chenodeoxycholate [extracellular space] ⇌ chenodeoxycholate [periplasm]

303. Bile acid transport, chenodeoxycholate, periplasmatic (BIACt2pp)
   chenodeoxycholate [periplasm] + H+ [periplasm] ⇌ chenodeoxycholate [cytosol] + H+ [cytosol]

304. calcium(2+) diffusion extracellular to periplasm (CA2tex), EC 3.6.3.8
   calcium(2+) [extracellular space] ⇌ calcium(2+) [periplasm]

305. Calcium transport via proton antiport, irreversible, periplasmatic (CAt4ipp)
   calcium(2+) [periplasm] + H+ [cytosol] → calcium(2+) [cytosol] + H+ [periplasm]

306. S-carboxy ibuprofen glucuronide diffusion extracellular to periplasm (CARIBUPGLU_Stex)
   S-carboxy ibuprofen glucuronide [extracellular space] ⇌ S-carboxy ibuprofen glucuronide [periplasm]

307. Glucuronate transport in via proton symport (in),S-carboxy ibuprofen glucuronide, periplasmatic (CARIBUPGLU_St2pp)
   S-carboxy ibuprofen glucuronide [periplasm] + H+ [periplasm] → S-carboxy ibuprofen glucuronide [cytosol] + H+ [cytosol]

308. beta-glucuronidase reaction product export,S-carboxy ibuprofen, periplasmatic (CARIBUP_Stepp)
   S-carboxy ibuprofen [cytosol] → S-carboxy ibuprofen [periplasm]

309. S-carboxy ibuprofen diffusion extracellular to periplasm (CARIBUP_Stex)
   S-carboxy ibuprofen [extracellular space] ⇌ S-carboxy ibuprofen [periplasm]

310. Cob(I)alamin diffusion extracellular to periplasm (CBL1tex)
   Cob(I)alamin [extracellular space] ⇌ Cob(I)alamin [periplasm]

311. Cob(1)alamin transport via ABC system, periplasmatic (CBL1abcpp), EC 3.6.3.33
   ATP [cytosol] + Cob(I)alamin [periplasm] + H2O [cytosol] → ADP [cytosol] + Cob(I)alamin [cytosol] + H+ [cytosol] + phosphate [cytosol]

312. Cobalamin secretion, periplasmatic (CBl1tepp)
   Cob(I)alamin [cytosol] → Cob(I)alamin [periplasm]

313. Cob(II)alamin diffusion extracellular to periplasm (CBL2tex)
   Cob(II)alamin [extracellular space] ⇌ Cob(II)alamin [periplasm]

314. Cob(II)alamin transport via ABC system, periplasmatic (CBL2abcpp)
   ATP [cytosol] + Cob(II)alamin [periplasm] + H2O [cytosol] → ADP [cytosol] + Cob(II)alamin [cytosol] + H+ [cytosol] + phosphate [cytosol]

315. Carbamazepine Glucuronide diffusion extracellular to periplasm (CBZ_GLCtex)
   Carbamazepine Glucuronide [extracellular space] ⇌ Carbamazepine Glucuronide [periplasm]

316. Glucuronate transport in via proton symport Carbamazepine Glucuronide, periplasmatic (CBZ_GLCt2pp)
   Carbamazepine Glucuronide [periplasm] + H+ [periplasm] → Carbamazepine Glucuronide [cytosol] + H+ [cytosol]

317. beta-glucuronidase reaction product export Carbamazepine, periplasmatic (CBZtepp)
   Carbamazepine [cytosol] → Carbamazepine [periplasm]

318. Carbamazepine diffusion extracellular to periplasm (CBZtex)
   Carbamazepine [extracellular space] ⇌ Carbamazepine [periplasm]

319. cadmium transport out via ABC system, periplasmatic (CD2abc1pp)
   ATP [cytosol] + Cadmium [cytosol] + H2O [cytosol] → ADP [cytosol] + Cadmium [periplasm] + H+ [cytosol] + phosphate [cytosol]

320. Cadmium diffusion extracellular to periplasm (CD2tex)
   Cadmium [extracellular space] ⇌ Cadmium [periplasm]

321. CD6168 Glucuronide diffusion extracellular to periplasm (CD6168_GLCtex)
   CD6168 Glucuronide [extracellular space] ⇌ CD6168 Glucuronide [periplasm]

322. Glucuronate transport in via proton symport CD6168 Glucuronide, periplasmatic (CD6168_GLCt2pp)
   CD6168 Glucuronide [periplasm] + H+ [periplasm] → CD6168 Glucuronide [cytosol] + H+ [cytosol]

323. beta-glucuronidase reaction product export CD6168, periplasmatic (CD6168tepp)
   CD6168 [cytosol] → CD6168 [periplasm]

324. CD6168 diffusion extracellular to periplasm (CD6168tex)
   CD6168 [extracellular space] ⇌ CD6168 [periplasm]

325. L-cysteinylglycine diffusion extracellular to periplasm (CGLYtex)
   L-cysteinylglycine [extracellular space] ⇌ L-cysteinylglycine [periplasm]

326. L-cysteinylglycine transport via ABC system, periplasmatic (CGLYabcpp)
   ATP [cytosol] + L-cysteinylglycine [periplasm] + H2O [cytosol] → ADP [cytosol] + L-cysteinylglycine [cytosol] + H+ [cytosol] + phosphate [cytosol]

327. Chloramphenicol 3-Glucuronide diffusion extracellular to periplasm (CHLPHNCL_GLCtex)
   Chloramphenicol 3-Glucuronide [extracellular space] ⇌ Chloramphenicol 3-Glucuronide [periplasm]

328. Glucuronate transport in via proton symport Chloramphenicol 3-Glucuronide, periplasmatic (CHLPHNCL_GLCt2pp)
   Chloramphenicol 3-Glucuronide [periplasm] + H+ [periplasm] → Chloramphenicol 3-Glucuronide [cytosol] + H+ [cytosol]

329. beta-glucuronidase reaction product export Chloramphenicol, periplasmatic (CHLPHNCLtepp)
   Chloramphenicol [cytosol] → Chloramphenicol [periplasm]

330. Chloramphenicol diffusion extracellular to periplasm (CHLPHNCLtex)
   Chloramphenicol [extracellular space] ⇌ Chloramphenicol [periplasm]

331. Cholate diffusion extracellular to periplasm (CHOLATEtex)
   Cholate [extracellular space] ⇌ Cholate [periplasm]

332. Bile acid transport, cholate, periplasmatic (BIACt1pp)
   Cholate [periplasm] + H+ [periplasm] ⇌ Cholate [cytosol] + H+ [cytosol]

333. Choline diffusion extracellular to periplasm (CHOLtex)
   Choline [extracellular space] ⇌ Choline [periplasm]

334. choline transport via proton symport, reversible, periplasmatic (CHLt2rpp)
   Choline [periplasm] + H+ [periplasm] ⇌ Choline [cytosol] + H+ [cytosol]

335. Citrate diffusion extracellular to periplasm (CITtex)
   Citrate [extracellular space] ⇌ Citrate [periplasm]

336. Citrate transport via succinate antiport, periplasmatic (CITt7pp)
   Citrate [periplasm] + Succinate [cytosol] ⇌ Citrate [cytosol] + Succinate [periplasm]

337. succinate transport via proton symport (2 H), periplasmatic (SUCCt2_2pp)
   2 H+ [periplasm] + Succinate [periplasm] → 2 H+ [cytosol] + Succinate [cytosol]

338. Succinate transport via diffusion, periplasmatic (SUCCtpp)
   Succinate [cytosol] ⇌ Succinate [periplasm]

339. Succintate transport via proton symport (3 H), periplasmatic (SUCCt2_3pp)
   3 H+ [periplasm] + Succinate [periplasm] → 3 H+ [cytosol] + Succinate [cytosol]

340. Succinate diffusion extracellular to periplasm (SUCCtex)
   Succinate [extracellular space] ⇌ Succinate [periplasm]

341. Carboxycelecoxib Glucuronide diffusion extracellular to periplasm (CLCXB_C_GLCtex)
   Carboxycelecoxib Glucuronide [extracellular space] ⇌ Carboxycelecoxib Glucuronide [periplasm]

342. Glucuronate transport in via proton symport Carboxycelecoxib Glucuronide, periplasmatic (CLCXB_C_GLCt2pp)
   Carboxycelecoxib Glucuronide [periplasm] + H+ [periplasm] → Carboxycelecoxib Glucuronide [cytosol] + H+ [cytosol]

343. beta-glucuronidase reaction product export Carboxycelecoxib, periplasmatic (CLCXB_Ctepp)
   Carboxycelecoxib [cytosol] → Carboxycelecoxib [periplasm]

344. Carboxycelecoxib diffusion extracellular to periplasm (CLCXB_Ctex)
   Carboxycelecoxib [extracellular space] ⇌ Carboxycelecoxib [periplasm]

345. Celecoxib Glucuronide diffusion extracellular to periplasm (CLCXB_GLCtex)
   Celecoxib Glucuronide [extracellular space] ⇌ Celecoxib Glucuronide [periplasm]

346. Glucuronate transport in via proton symport Celecoxib Glucuronide, periplasmatic (CLCXB_GLCt2pp)
   Celecoxib Glucuronide [periplasm] + H+ [periplasm] → Celecoxib Glucuronide [cytosol] + H+ [cytosol]

347. beta-glucuronidase reaction product export Celecoxib, periplasmatic (CLCXBtepp)
   Celecoxib [cytosol] → Celecoxib [periplasm]

348. Celecoxib diffusion extracellular to periplasm (CLCXBtex)
   Celecoxib [extracellular space] ⇌ Celecoxib [periplasm]

349. beta-glucuronidase reaction product export Clopidogrel Carboxylic Acid, periplasmatic (CLOBI_Ctepp)
   Clopidogrel Carboxylic Acid [cytosol] → Clopidogrel Carboxylic Acid [periplasm]

350. Clopidogrel Carboxylic Acid diffusion extracellular to periplasm (CLOBI_Ctex)
   Clopidogrel Carboxylic Acid [extracellular space] ⇌ Clopidogrel Carboxylic Acid [periplasm]

351. Clopidogrel Acyl-Beta-D-Glucuronide diffusion extracellular to periplasm (CLOBI_GLCtex)
   Clopidogrel Acyl-Beta-D-Glucuronide [extracellular space] ⇌ Clopidogrel Acyl-Beta-D-Glucuronide [periplasm]

352. Glucuronate transport in via proton symport Clopidogrel Acyl-Beta-D-Glucuronide, periplasmatic (CLOBI_GLCt2pp)
   Clopidogrel Acyl-Beta-D-Glucuronide [periplasm] + H+ [periplasm] → Clopidogrel Acyl-Beta-D-Glucuronide [cytosol] + H+ [cytosol]

353. Chloride diffusion extracellular to periplasm (CLtex)
   Chloride [extracellular space] ⇌ Chloride [periplasm]

354. Major Facilitator(MFS) TCDB:2.A.1.14.6, periplasmatic (r2137pp)
   Chloride [periplasm] ⇌ Chloride [cytosol]

355. carbon dioxide diffusion extracellular to periplasm (CO2tex)
   CO2 [extracellular space] ⇌ CO2 [periplasm]

356. CO2 Transporter via Diffusion, periplasmatic (CO2tpp)
   CO2 [periplasm] ⇌ CO2 [cytosol]

357. Co2+ diffusion extracellular to periplasm (COBALT2tex)
   Co2+ [extracellular space] ⇌ Co2+ [periplasm]

358. cobalt transport in/out via permease (no H+), periplasmatic (COBALTt5pp)
   Co2+ [cytosol] ⇌ Co2+ [periplasm]

359. L-Carnitine diffusion extracellular to periplasm (CRNtex)
   L-Carnitine [extracellular space] ⇌ L-Carnitine [periplasm]

360. Carnitine/butyrobetaine antiporter, periplasmatic (CRNt7pp)
   L-Carnitine [periplasm] + gamma-butyrobetaine [cytosol] ⇌ L-Carnitine [cytosol] + gamma-butyrobetaine [periplasm]

361. gamma-butyrobetaine diffusion extracellular to periplasm (GBBTNtex)
   gamma-butyrobetaine [extracellular space] ⇌ gamma-butyrobetaine [periplasm]

362. beta-glucuronidase reaction product export cerivastatin-M1, periplasmatic (CRVSM1tepp)
   cerivastatin-M1 [cytosol] → cerivastatin-M1 [periplasm]

363. cerivastatin-M1 diffusion extracellular to periplasm (CRVSM1tex)
   cerivastatin-M1 [extracellular space] ⇌ cerivastatin-M1 [periplasm]

364. beta-glucuronidase reaction product export cerivastatin-M23, periplasmatic (CRVSM23tepp)
   cerivastatin-M23 [cytosol] → cerivastatin-M23 [periplasm]

365. cerivastatin-M23 diffusion extracellular to periplasm (CRVSM23tex)
   cerivastatin-M23 [extracellular space] ⇌ cerivastatin-M23 [periplasm]

366. cytosine diffusion extracellular to periplasm (CSNtex)
   cytosine [extracellular space] ⇌ cytosine [periplasm]

367. cytosine transport in via proton symport, periplasmatic (CSNt2pp)
   cytosine [periplasm] + H+ [periplasm] → cytosine [cytosol] + H+ [cytosol]

368. crotonobetaine diffusion extracellular to periplasm (CTBTtex)
   crotonobetaine [extracellular space] ⇌ crotonobetaine [periplasm]

369. Crotonobetaine transport, periplasmatic (CTBTtpp)
   crotonobetaine [cytosol] → crotonobetaine [periplasm]

370. Cu2+ diffusion extracellular to periplasm (CU2tex)
   Cu2+ [extracellular space] ⇌ Cu2+ [periplasm]

371. Copper transport via ABC system, periplasmatic (Cuabcpp)
   ATP [cytosol] + Cu2+ [periplasm] + H2O [cytosol] → ADP [cytosol] + Cu2+ [cytosol] + H+ [cytosol] + phosphate [cytosol]

372. Copper export via ATPase, periplasmatic (Cut1pp)
   ATP [cytosol] + Cu2+ [cytosol] + H2O [cytosol] → ADP [cytosol] + Cu2+ [periplasm] + H+ [cytosol] + phosphate [cytosol]